Purine catabolism in Blautia nov ERR1022302
Subsystem of AGORA2 Blautia nov ERR1022302, a genome-scale metabolic model of Blautia nov ERR1022302, version 2.01. It holds 12 reactions and 15 genes.

1. 5aizc decarboxylase (5AIZCDC), EC 4.1.1.21
   5-amino-1-(5-phospho-D-ribosyl)imidazole-4-carboxylate + H+ → 5-amino-1-(5-phospho-D-ribosyl)imidazole + CO2  (cytosol)
   Genes: (ERR1022302.contigs.RAST.CDS.2182 and unknown gene) or ERR1022302.contigs.RAST.CDS.2182

2. Adenosine Deaminase (ADA), EC 3.5.4.4
   Adenosine + H2O + H+ → Inosine + Ammonium  (cytosol)
   Genes: ERR1022302.contigs.RAST.CDS.113 or ERR1022302.contigs.RAST.CDS.268

3. Purine-Nucleoside Phosphorylase (Inosine) (PUNP5), EC 2.4.2.1, 2.4.2.15
   Inosine + phosphate ⇌ Hypoxanthine + alpha-D-Ribose 1-phosphate  (cytosol)
   Genes: ERR1022302.contigs.RAST.CDS.271

4. Purine-Nucleoside Phosphorylase (Deoxyinosine) (PUNP6), EC 2.4.2.1, 2.4.2.4
   Deoxyinosine + phosphate ⇌ 2-Deoxy-D-ribose 1-phosphate + Hypoxanthine  (cytosol)
   Genes: ERR1022302.contigs.RAST.CDS.271

5. Purine-Nucleoside Phosphorylase (Deoxyadenosine) (PUNP2), EC 2.4.2.1
   2-deoxyadenosine + phosphate ⇌ 2-Deoxy-D-ribose 1-phosphate + Adenine  (cytosol)
   Genes: ERR1022302.contigs.RAST.CDS.271

6. Purine-Nucleoside Phosphorylase (Deoxyguanosine) (PUNP4), EC 2.4.2.1, 2.4.2.4
   Deoxyguanosine + phosphate ⇌ 2-Deoxy-D-ribose 1-phosphate + Guanine  (cytosol)
   Genes: ERR1022302.contigs.RAST.CDS.271

7. Guanine Deaminase (GUAD), EC 3.5.4.3
   Guanine + H2O + H+ → Ammonium + Xanthine  (cytosol)
   Genes: ERR1022302.contigs.RAST.CDS.3726 or ERR1022302.contigs.RAST.CDS.1404

8. xanthine phosphoribosyltransferase (XPPT), EC 2.4.2.22, 2.4.2.8
   5-Phospho-alpha-D-ribose 1-diphosphate + Xanthine → Diphosphate + Xanthosine 5-phosphate  (cytosol)
   Genes: ERR1022302.contigs.RAST.CDS.102 or ERR1022302.contigs.RAST.CDS.2275

9. Xanthine:NAD+ Oxidoreductase (r0502), EC 1.17.1.4
   H2O + NAD+ + Xanthine → H+ + NADH + Urate  (cytosol)
   Genes: ERR1022302.contigs.RAST.CDS.1612 and (ERR1022302.contigs.RAST.CDS.1614 or ERR1022302.contigs.RAST.CDS.1618) and (ERR1022302.contigs.RAST.CDS.1613 or ERR1022302.contigs.RAST.CDS.1267)

10. Purine-Nucleoside Phosphorylase (Guanosine) (PUNP3), EC 2.4.2.1, 2.4.2.15
   Guanosine + phosphate ⇌ Guanine + alpha-D-Ribose 1-phosphate  (cytosol)
   Genes: ERR1022302.contigs.RAST.CDS.271

11. adenosine hydrolase (ADNUC), EC 3.2.2.8
   Adenosine + H2O → Adenine + D-ribose  (cytosol)
   Genes: ERR1022302.contigs.RAST.CDS.2509

12. 5-Nucleotidase (IMP) (NTD11), EC 3.1.3.5, 3.1.3.99
   H2O + IMP → Inosine + phosphate  (cytosol)
   Genes: ERR1022302.contigs.RAST.CDS.2070